norspermidine biosynthesis in an organism or community that the file does not name
Subsystem of filtered-Reactions.tbl (DriesClose/Validation-PaRMMoSaHN), a genome-scale metabolic model of an organism or community that the file does not name. It holds 3 reactions and 3 genes.

1. ATP:L-aspartate 4-phosphotransferase, EC 2.7.2.4
   ATP + L-Aspartate <-> ADP + 4-Phospho-L-aspartate  (cytosol)
   Genes: KDHFCO_09420

2. L-Aspartate-4-semialdehyde:NADP+ oxidoreductase (phosphorylating), EC 1.2.1.11
   Phosphate + NADP + L-Aspartate4-semialdehyde <-> H+ + NADPH + 4-Phospho-L-aspartate  (cytosol)
   Genes: KDHFCO_04565

3. L-2,4-diaminobutyrate:2-oxoglutarate 4-aminotransferase, EC 2.6.1.76
   L-Glutamate + L-Aspartate4-semialdehyde <-> 2-Oxoglutarate + L-2,4-Diaminobutyrate  (cytosol)
   Genes: KDHFCO_09125

Genes: KDHFCO_09420, KDHFCO_04565, KDHFCO_09125